Oxidative Phosphorylation in Kocuria palustris MU14 1
Subsystem of EMBL GEMs Kocuria palustris MU14 1, a genome-scale metabolic model of Kocuria palustris MU14 1. It holds 16 reactions and 27 genes.
The model file names no subsystems; reactions are grouped by the subsystem or pathway that their identifiers have in BiGG, VMH, KEGG or MetaCyc, so a group may be only a fragment of its pathway.

reaction | equation | compartment | EC | gene rule | PMID
CYTBD: Cytochrome oxidase bd (ubiquinol-8: 2 protons) | 2 H+ [cytosol] + 0.5 O2 [cytosol] + Ubiquinol-8 [cytosol] → H2O [cytosol] + Ubiquinone-8 [cytosol] + 2 H+ [extracellular space] | several | - | WP_053447482.1 and WP_053447483.1 and WP_053447484.1 | -
FDH2: Formate dehydrogenase (quinone-8: 2 protons) | Formate [cytosol] + 3 H+ [cytosol] + Ubiquinone-8 [cytosol] → CO2 [cytosol] + Ubiquinol-8 [cytosol] + 2 H+ [extracellular space] | several | 1.2.2.1 | - | -
L_LACD2: L-Lactate dehydrogenase (ubiquinone) | L-Lactate + Ubiquinone-8 → Pyruvate + Ubiquinol-8 | cytosol | 1.1.2.3 | WP_053447100.1 | -
POX: Pyruvate oxidase | H2O + Pyruvate + Ubiquinone-8 → Acetate + CO2 + Ubiquinol-8 | cytosol | - | WP_024289989.1 | -
NADH5: NADH dehydrogenase (ubiquinone-8 ) | H+ + Nicotinamide adenine dinucleotide - reduced + Ubiquinone-8 → Nicotinamide adenine dinucleotide + Ubiquinol-8 | cytosol | - | WP_006214432.1 or JOE55_RS10020 | -
NADH9: NADH dehydrogenase (demethylmenaquinone-8 & 0 protons) | 2-Demethylmenaquinone 8 + H+ + Nicotinamide adenine dinucleotide - reduced → 2-Demethylmenaquinol 8 + Nicotinamide adenine dinucleotide | cytosol | - | WP_006214432.1 or JOE55_RS10020 | -
NADPHQR2: NADPH Quinone Reductase (Ubiquinone-8) | H+ + Nicotinamide adenine dinucleotide phosphate - reduced + Ubiquinone-8 → Nicotinamide adenine dinucleotide phosphate + Ubiquinol-8 | cytosol | - | WP_053447592.1 | -
NO3R1: Nitrate reductase (Ubiquinol-8) | 2 H+ [cytosol] + Nitrate [cytosol] + Ubiquinol-8 [cytosol] → H2O [cytosol] + Nitrite [cytosol] + Ubiquinone-8 [cytosol] + 2 H+ [extracellular space] | several | - | WP_006213677.1 and WP_053446778.1 and WP_053446779.1 and WP_053446780.1 | -
NTRIR2x: Nitrite Reductase (NADH) | 5 H+ + 3 Nicotinamide adenine dinucleotide - reduced + Nitrite → 2 H2O + 3 Nicotinamide adenine dinucleotide + Ammonium | cytosol | 1.7.1.4 | (WP_053447741.1 and WP_053447742.1) or (WP_024289652.1 and WP_053447741.1 and WP_053447742.1) | -
QRr | H+ + Nicotinamide adenine dinucleotide phosphate - reduced + Ubiquinone → Nicotinamide adenine dinucleotide phosphate + Ubiquinol | cytosol | - | WP_053446891.1 | -
TRDR: Thioredoxin reductase (NADPH) | H+ + Nicotinamide adenine dinucleotide phosphate - reduced + Oxidized thioredoxin → Nicotinamide adenine dinucleotide phosphate + Reduced thioredoxin | cytosol | 1.8.1.9 | trxA or WP_053447890.1 or WP_053448141.1 or WP_082331014.1 | -
CYO1a | 2 H+ [cytosol] + 2 Ferricytochrome c [cytosol] + Ubiquinol [cytosol] → 2 H+ [extracellular space] + 2 Ferrocytochrome c C42H53FeN8O6S2 [cytosol] + Ubiquinone [cytosol] | several | - | WP_006215857.1 and qcrC and WP_053448261.1 | -
CYO1b | 0.5 O2 + 2 Ferrocytochrome c C42H53FeN8O6S2 → H2O + 2 Ferricytochrome c | cytosol | - | WP_006213230.1 and ctaE and WP_053447381.1 and WP_082331082.1 | -
L_LACD3: L-Lactate dehydrogenase (menaquinone) | L-Lactate + Menaquinone 8 → Menaquinol 8 + Pyruvate | cytosol | 1.1.2.3 | WP_053447100.1 | -
NO3R2: Nitrate reductase (Menaquinol-8) | 2 H+ [cytosol] + Menaquinol 8 [cytosol] + Nitrate [cytosol] → H2O [cytosol] + Menaquinone 8 [cytosol] + Nitrite [cytosol] + 2 H+ [extracellular space] | several | - | WP_006213677.1 and WP_053446778.1 and WP_053446779.1 and WP_053446780.1 | -
NADH10: NADH dehydrogenase (menaquinone-8 & 0 protons) | H+ + Menaquinone 8 + Nicotinamide adenine dinucleotide - reduced → Menaquinol 8 + Nicotinamide adenine dinucleotide | cytosol | - | WP_006214432.1 or JOE55_RS10020 | -

Genes: WP_006215857.1, qcrC, WP_053448261.1, WP_006213230.1, ctaE, WP_053447381.1, WP_082331082.1, WP_053447482.1, WP_053447483.1, WP_053447484.1, WP_053447100.1, WP_006214432.1, JOE55_RS10020, WP_053447592.1, WP_006213677.1, WP_053446778.1, WP_053446779.1, WP_053446780.1, WP_053447741.1, WP_053447742.1, WP_024289652.1, WP_024289989.1, WP_053446891.1, trxA, WP_053447890.1, WP_053448141.1, WP_082331014.1